# Aminoacyl-tRNA biosynthesis - Sporosarcina sp. ANT_H38
KEGG pathway spoh00970
Organism: Sporosarcina sp. ANT_H38 (Prokaryotes > Bacteria > Bacilli > Sporosarcina)
Genes are placed on KEGG's reference pathway by orthology. The organism may not use every step.
Only part of this genome's gene assignments is listed here.
Class: Genetic Information Processing > Translation

## Reactions
L-Tyrosine => L-Tyrosyl-tRNA(Tyr). ATP + L-Tyrosine + tRNA(Tyr) <=> AMP + Diphosphate + L-Tyrosyl-tRNA(Tyr) (R02918, EC 6.1.1.1). Catalysed by tyrosyl-tRNA synthetase: tyrS (GGGNBK_15895).
L-Arginine => L-Arginyl-tRNA(Arg). ATP + L-Arginine + tRNA(Arg) <=> AMP + Diphosphate + L-Arginyl-tRNA(Arg) (R03646, EC 6.1.1.19). Catalysed by arginyl-tRNA synthetase: argS (GGGNBK_03000), argS (GGGNBK_03555).
L-Asparagine => L-Asparaginyl-tRNA(Asn). ATP + L-Asparagine + tRNA(Asn) <=> AMP + Diphosphate + L-Asparaginyl-tRNA(Asn) (R03648, EC 6.1.1.22). Catalysed by asparaginyl-tRNA synthetase: asnS (GGGNBK_10085).
L-Asparaginyl-tRNA(Asn) => L-Aspartyl-tRNA(Asn). L-Asparaginyl-tRNA(Asn) + L-Glutamate + Orthophosphate + ADP <=> L-Aspartyl-tRNA(Asn) + L-Glutamine + ATP + H2O (R04212, EC 6.3.5.6). Catalysed by aspartyl-tRNA(Asn)/glutamyl-tRNA(Gln) amidotransferase subunit A: gatA (GGGNBK_12710), gatA (GGGNBK_20810); aspartyl-tRNA(Asn)/glutamyl-tRNA(Gln) amidotransferase subunit B: gatB (GGGNBK_20805); aspartyl-tRNA(Asn)/glutamyl-tRNA(Gln) amidotransferase subunit C: gatC (GGGNBK_20815).
L-Cysteine => L-Cysteinyl-tRNA(Cys). ATP + L-Cysteine + tRNA(Cys) <=> AMP + Diphosphate + L-Cysteinyl-tRNA(Cys) (R03650, EC 6.1.1.16). Catalysed by cysteinyl-tRNA synthetase: cysS (GGGNBK_00065).
L-Glutamate => L-Glutamyl-tRNA(Gln). ATP + L-Glutamate + tRNA(Gln) <=> AMP + Diphosphate + L-Glutamyl-tRNA(Gln) (R03651, EC 6.1.1.24). Catalysed by nondiscriminating glutamyl-tRNA synthetase: gltX (GGGNBK_00075).
Glutaminyl-tRNA => L-Glutamyl-tRNA(Gln). Glutaminyl-tRNA + L-Glutamate + Orthophosphate + ADP <=> L-Glutamyl-tRNA(Gln) + L-Glutamine + ATP + H2O (R03905, EC 6.3.5.7). Catalysed by aspartyl-tRNA(Asn)/glutamyl-tRNA(Gln) amidotransferase subunit A: gatA; aspartyl-tRNA(Asn)/glutamyl-tRNA(Gln) amidotransferase subunit B: gatB; aspartyl-tRNA(Asn)/glutamyl-tRNA(Gln) amidotransferase subunit C: gatC.
Glycine => Glycyl-tRNA(Gly). ATP + Glycine + tRNA(Gly) <=> AMP + Diphosphate + Glycyl-tRNA(Gly) (R03654, EC 6.1.1.14). Catalysed by glycyl-tRNA synthetase: gRS1 (GGGNBK_10215).
L-Histidine => L-Histidyl-tRNA(His). ATP + L-Histidine + tRNA(His) <=> AMP + Diphosphate + L-Histidyl-tRNA(His) (R03655, EC 6.1.1.21). Catalysed by histidyl-tRNA synthetase: hisS (GGGNBK_14450).
L-Isoleucine => L-Isoleucyl-tRNA(Ile). ATP + L-Isoleucine + tRNA(Ile) <=> AMP + Diphosphate + L-Isoleucyl-tRNA(Ile) (R03656, EC 6.1.1.5). Catalysed by isoleucyl-tRNA synthetase: ileS (GGGNBK_07425), ileS (GGGNBK_12290).
L-Leucine => L-Leucyl-tRNA. ATP + L-Leucine + tRNA(Leu) <=> AMP + Diphosphate + L-Leucyl-tRNA (R03657, EC 6.1.1.4). Catalysed by leucyl-tRNA synthetase: leuS (GGGNBK_16045).
L-Lysine => L-Lysyl-tRNA. ATP + L-Lysine + tRNA(Lys) <=> AMP + Diphosphate + L-Lysyl-tRNA (R03658, EC 6.1.1.6). Catalysed by lysyl-tRNA synthetase, class II: lysS (GGGNBK_01955).
L-Methionyl-tRNA + 10-Formyltetrahydrofolate <=> Tetrahydrofolate + N-Formylmethionyl-tRNA (R03940, EC 2.1.2.9). Catalysed by methionyl-tRNA formyltransferase: fmt (GGGNBK_07575).
L-Phenylalanine => L-Phenylalanyl-tRNA(Phe). ATP + L-Phenylalanine + tRNA(Phe) <=> AMP + Diphosphate + L-Phenylalanyl-tRNA(Phe) (R03660, EC 6.1.1.20). Catalysed by phenylalanyl-tRNA synthetase alpha chain: pheS (GGGNBK_15250); phenylalanyl-tRNA synthetase beta chain: pheT (GGGNBK_15245).
L-Proline => L-Prolyl-tRNA(Pro). ATP + L-Proline + tRNA(Pro) <=> AMP + Diphosphate + L-Prolyl-tRNA(Pro) (R03661, EC 6.1.1.15). Catalysed by prolyl-tRNA synthetase: proS (GGGNBK_02225), proS (GGGNBK_08015).
L-Serine => L-Seryl-tRNA(Ser). ATP + L-Serine + tRNA(Ser) <=> AMP + Diphosphate + L-Seryl-tRNA(Ser) (R03662, EC 6.1.1.11). Catalysed by seryl-tRNA synthetase: serS (GGGNBK_01395).
L-Threonine => L-Threonyl-tRNA(Thr). ATP + L-Threonine + tRNA(Thr) <=> AMP + Diphosphate + L-Threonyl-tRNA(Thr) (R03663, EC 6.1.1.3). Catalysed by threonyl-tRNA synthetase: thrS (GGGNBK_12050), thrS (GGGNBK_15585).
L-Tryptophan => L-Tryptophanyl-tRNA(Trp). ATP + L-Tryptophan + tRNA(Trp) <=> AMP + Diphosphate + L-Tryptophanyl-tRNA(Trp) (R03664, EC 6.1.1.2). Catalysed by tryptophanyl-tRNA synthetase: trpS (GGGNBK_06590).
L-Valine => L-Valyl-tRNA(Val). ATP + L-Valine + tRNA(Val) <=> AMP + Diphosphate + L-Valyl-tRNA(Val) (R03665, EC 6.1.1.9). Catalysed by valyl-tRNA synthetase: valS (GGGNBK_14725).
L-Aspartate => L-Aspartyl-tRNA(Asp). tRNA(Asp) + L-Aspartate + ATP <=> L-Aspartyl-tRNA(Asp) + Diphosphate + AMP (R05577, EC 6.1.1.12). Catalysed by aspartyl-tRNA synthetase: aspS (GGGNBK_14445).
L-Glutamate => L-Glutamyl-tRNA(Glu). tRNA(Glu) + L-Glutamate + ATP <=> L-Glutamyl-tRNA(Glu) + Diphosphate + AMP (R05578, EC 6.1.1.24). Catalysed by nondiscriminating glutamyl-tRNA synthetase: gltX.
L-Serine => L-Seryl-tRNA(Sec). ATP + L-Serine + tRNA(Sec) <=> AMP + Diphosphate + L-Seryl-tRNA(Sec) (R08218, EC 6.1.1.11). Catalysed by seryl-tRNA synthetase: serS.
L-Seryl-tRNA(Sec) => L-Selenocysteinyl-tRNA(Sec). L-Seryl-tRNA(Sec) + Selenophosphoric acid <=> L-Selenocysteinyl-tRNA(Sec) + Orthophosphate (R08219, EC 2.9.1.1). Catalysed by L-seryl-tRNA(Ser) seleniumtransferase: dgaE (GGGNBK_16115).

## Other genes on the map
trnN (GGGNBK_17840): tRNA Asn [K14220]
trnN (GGGNBK_17905): tRNA Asn [K14220]
trnN (GGGNBK_20285): tRNA Asn [K14220]
trnN (GGGNBK_22800): tRNA Asn [K14220]
trnD (GGGNBK_05490): tRNA Asp [K14221]
trnD (GGGNBK_17860): tRNA Asp [K14221]
trnD (GGGNBK_17925): tRNA Asp [K14221]
trnD (GGGNBK_20255): tRNA Asp [K14221]
trnD (GGGNBK_21730): tRNA Asp [K14221]
trnC (GGGNBK_20205): tRNA Cys [K14222]
trnQ (GGGNBK_20215): tRNA Gln [K14223]
trnQ (GGGNBK_21765): tRNA Gln [K14223]
trnQ (GGGNBK_22780): tRNA Gln [K14223]
trnE (GGGNBK_17830): tRNA Glu [K14224]
trnE (GGGNBK_17895): tRNA Glu [K14224]
trnE (GGGNBK_20275): tRNA Glu [K14224]
trnE (GGGNBK_21770): tRNA Glu [K14224]
trnE (GGGNBK_22790): tRNA Glu [K14224]
trnH (GGGNBK_20220): tRNA His [K14226]
trnH (GGGNBK_20225): tRNA His [K14226]
trnH (GGGNBK_20230): tRNA His [K14226]
trnI (GGGNBK_02025): tRNA Ile [K14227]
trnI (GGGNBK_17845): tRNA Ile [K14227]
trnI (GGGNBK_17910): tRNA Ile [K14227]
trnI (GGGNBK_20305): tRNA Ile [K14227]
trnF (GGGNBK_17855): tRNA Phe [K14231]
trnF (GGGNBK_17920): tRNA Phe [K14231]
trnF (GGGNBK_20250): tRNA Phe [K14231]
trnP (GGGNBK_02010): tRNA Pro [K14232]
trnP (GGGNBK_17955): tRNA Pro [K14232]
trnW (GGGNBK_20235): tRNA Trp [K14235]
trnY (GGGNBK_20240): tRNA Tyr [K14236]
trnY (GGGNBK_22785): tRNA Tyr [K14236]
